A KEGG organism pathway
Organism: Streptomyces auratus (Prokaryotes > Bacteria > Actinomycetota > Streptomyces)
The steps and any description are KEGG's general ones. This genome's genes are matched to them by orthology.

[Reaction sequence 1]
(1) beta-D-Glucose 6-phosphate => D-Glucono-1,5-lactone 6-phosphate. beta-D-Glucose 6-phosphate + NADP+ <=> D-Glucono-1,5-lactone 6-phosphate + NADPH + H+ (R02736, EC 1.1.1.363, 1.1.1.49). Catalysed by glucose-6-phosphate 1-dehydrogenase: SU9_007565. Alternatively: beta-D-Glucose 6-phosphate + NAD+ <=> D-Glucono-1,5-lactone 6-phosphate + NADH + H+ (R10907, EC 1.1.1.363). Catalysed by glucose-6-phosphate 1-dehydrogenase: SU9_007565.
(2) D-Glucono-1,5-lactone 6-phosphate => 6-Phospho-D-gluconate. D-Glucono-1,5-lactone 6-phosphate + H2O <=> 6-Phospho-D-gluconate (R02035, EC 3.1.1.31). Catalysed by 6-phosphogluconolactonase: pgl (SU9_007575); 6-phosphogluconolactonase: SU9_029675.
(3) 6-Phospho-D-gluconate => D-Ribulose 5-phosphate. 6-Phospho-D-gluconate + NADP+ <=> D-Ribulose 5-phosphate + CO2 + NADPH + H+ (R01528, EC 1.1.1.44). Catalysed by 6-phosphogluconate dehydrogenase: gnd (SU9_017205). Alternatively: 6-Phospho-D-gluconate + NAD+ <=> D-Ribulose 5-phosphate + CO2 + NADH + H+ (R10221, EC 1.1.1.343). Catalysed by 6-phosphogluconate dehydrogenase: gnd.
(4) D-Ribulose 5-phosphate <=> D-Xylulose 5-phosphate (R01529, EC 5.1.3.1). Catalysed by ribulose-phosphate 3-epimerase: rpe (SU9_005045).
(5) From the product of step 3: D-Ribulose 5-phosphate <=> D-Ribose 5-phosphate. D-Ribose 5-phosphate <=> D-Ribulose 5-phosphate (R01056, EC 5.3.1.6). Catalysed by ribose 5-phosphate isomerase B: SU9_011000.
(6) D-Ribose 5-phosphate + D-Xylulose 5-phosphate <=> Sedoheptulose 7-phosphate + D-Glyceraldehyde 3-phosphate. Sedoheptulose 7-phosphate + D-Glyceraldehyde 3-phosphate <=> D-Ribose 5-phosphate + D-Xylulose 5-phosphate (R01641, EC 2.2.1.1). Catalysed by transketolase: SU9_007555.
(7) Sedoheptulose 7-phosphate + D-Glyceraldehyde 3-phosphate <=> D-Erythrose 4-phosphate + D-Fructose 6-phosphate (R08575, EC 2.2.1.2). Catalysed by transaldolase: tal (SU9_007560).
(8) D-Erythrose 4-phosphate + D-Xylulose 5-phosphate <=> D-Fructose 6-phosphate + D-Glyceraldehyde 3-phosphate. D-Fructose 6-phosphate + D-Glyceraldehyde 3-phosphate <=> D-Erythrose 4-phosphate + D-Xylulose 5-phosphate (R01067, EC 2.2.1.1). Catalysed by transketolase: SU9_007555.
(9) D-Fructose 6-phosphate <=> alpha-D-Glucose 6-phosphate. alpha-D-Glucose 6-phosphate <=> D-Fructose 6-phosphate (R13199, EC 5.3.1.9). Catalysed by glucose-6-phosphate isomerase: pgi (SU9_007580).
(10) alpha-D-Glucose 6-phosphate <=> beta-D-Glucose 6-phosphate (R02739, EC 5.3.1.9). Catalysed by glucose-6-phosphate isomerase: pgi.

[Reaction sequence 2]
(1) alpha-D-Glucose => alpha-D-Glucose 6-phosphate. ATP + alpha-D-Glucose <=> ADP + alpha-D-Glucose 6-phosphate (R01786, EC 2.7.1.2). Catalysed by glucokinase: SU9_004560, SU9_004725, SU9_008530, SU9_020085, SU9_028375. Alternatively: Polyphosphate + alpha-D-Glucose <=> Polyphosphate + alpha-D-Glucose 6-phosphate (R02189, EC 2.7.1.63). Catalysed by polyphosphate glucokinase: SU9_022625.
(2) alpha-D-Glucose 6-phosphate <=> D-Fructose 6-phosphate. Reaction R13199 (pgi), as in step 9 of reaction sequence 1.
(3) D-Fructose 6-phosphate => D-Fructose 1,6-bisphosphate. ATP + D-Fructose 6-phosphate <=> ADP + D-Fructose 1,6-bisphosphate (R00756, EC 2.7.1.11). Catalysed by ATP-dependent phosphofructokinase / diphosphate-dependent phosphofructokinase: SU9_008495, SU9_024305, SU9_031785.
(4) D-Fructose 1,6-bisphosphate <=> Glycerone phosphate + D-Glyceraldehyde 3-phosphate (R01068, EC 4.1.2.13). Catalysed by fructose-bisphosphate aldolase, class II: fbaA (SU9_016060), SU9_029195.
(5) Glycerone phosphate <=> D-Glyceraldehyde 3-phosphate. D-Glyceraldehyde 3-phosphate <=> Glycerone phosphate (R01015, EC 5.3.1.1). Catalysed by triosephosphate isomerase (TIM): SU9_007595.
(6) D-Glyceraldehyde 3-phosphate <=> 3-Phospho-D-glyceroyl phosphate. D-Glyceraldehyde 3-phosphate + Orthophosphate + NAD+ <=> 3-Phospho-D-glyceroyl phosphate + NADH + H+ (R01061, EC 1.2.1.12). Catalysed by glyceraldehyde 3-phosphate dehydrogenase (phosphorylating): gap (SU9_007605), SU9_029850.
(7) 3-Phospho-D-glyceroyl phosphate <=> 3-Phospho-D-glycerate. ATP + 3-Phospho-D-glycerate <=> ADP + 3-Phospho-D-glyceroyl phosphate (R01512, EC 2.7.2.3). Catalysed by phosphoglycerate kinase: SU9_007600.
(8) 3-Phospho-D-glycerate <=> 2-Phospho-D-glycerate. 2-Phospho-D-glycerate <=> 3-Phospho-D-glycerate (R01518, EC 5.4.2.11). Catalysed by 2,3-bisphosphoglycerate-dependent phosphoglycerate mutase: SU9_019935.
(9) 2-Phospho-D-glycerate <=> Phosphoenolpyruvate. 2-Phospho-D-glycerate <=> Phosphoenolpyruvate + H2O (R00658, EC 4.2.1.11). Catalysed by enolase 1/2/3: eno (SU9_013345).
(10) Phosphoenolpyruvate => Pyruvate. ATP + Pyruvate <=> ADP + Phosphoenolpyruvate (R00200, EC 2.7.1.40). Catalysed by pyruvate kinase: pyk (SU9_007890), pyk (SU9_024290).

[Reaction sequence 3]
(1) Acetyl-CoA + Oxaloacetate <=> Citrate. Citrate + CoA <=> Acetyl-CoA + H2O + Oxaloacetate (R00351, EC 2.3.3.1). Catalysed by citrate synthase: SU9_011665, SU9_020515, SU9_026215, SU9_026220.
(2) Citrate => Isocitrate. Citrate <=> cis-Aconitate + H2O (R01325, EC 4.2.1.3). Catalysed by aconitate hydratase A / 2-methylisocitrate dehydratase: acnA (SU9_027145). Then: Isocitrate <=> cis-Aconitate + H2O (R01900, EC 4.2.1.3). Catalysed by aconitate hydratase A / 2-methylisocitrate dehydratase: acnA. Alternatively: Citrate <=> Isocitrate (R01324, EC 4.2.1.3). Catalysed by aconitate hydratase A / 2-methylisocitrate dehydratase: acnA.
(3) Isocitrate => 2-Oxoglutarate. Isocitrate + NADP+ <=> Oxalosuccinate + NADPH + H+ (R01899, EC 1.1.1.42). Catalysed by isocitrate dehydrogenase: SU9_004685. Then: Oxalosuccinate <=> 2-Oxoglutarate + CO2 (R00268, EC 1.1.1.42). Catalysed by isocitrate dehydrogenase: SU9_004685. Alternatively: Isocitrate + NADP+ <=> 2-Oxoglutarate + CO2 + NADPH + H+ (R00267, EC 1.1.1.42). Catalysed by isocitrate dehydrogenase: SU9_004685.
(4) 2-Oxoglutarate + Enzyme N6-(lipoyl)lysine => [Dihydrolipoyllysine-residue succinyltransferase] S-succinyldihydrolipoyllysine. 2-Oxoglutarate + Thiamin diphosphate <=> 3-Carboxy-1-hydroxypropyl-ThPP + CO2 (R00621, EC 1.2.4.2). Catalysed by multifunctional 2-oxoglutarate metabolism enzyme: SU9_023735. Then: 3-Carboxy-1-hydroxypropyl-ThPP + Enzyme N6-(lipoyl)lysine <=> [Dihydrolipoyllysine-residue succinyltransferase] S-succinyldihydrolipoyllysine + Thiamin diphosphate (R03316, EC 1.2.4.2). Catalysed by multifunctional 2-oxoglutarate metabolism enzyme: SU9_023735. Alternatively: 2-Oxoglutarate + Enzyme N6-(lipoyl)lysine <=> [Dihydrolipoyllysine-residue succinyltransferase] S-succinyldihydrolipoyllysine + CO2 (R01700, EC 1.2.4.2). Catalysed by multifunctional 2-oxoglutarate metabolism enzyme: SU9_023735.
(5) [Dihydrolipoyllysine-residue succinyltransferase] S-succinyldihydrolipoyllysine => Succinyl-CoA + Enzyme N6-(dihydrolipoyl)lysine. Succinyl-CoA + Enzyme N6-(dihydrolipoyl)lysine <=> CoA + [Dihydrolipoyllysine-residue succinyltransferase] S-succinyldihydrolipoyllysine (R02570, EC 2.3.1.61). Catalysed by multifunctional 2-oxoglutarate metabolism enzyme: SU9_023735.
(6) Enzyme N6-(dihydrolipoyl)lysine => Enzyme N6-(lipoyl)lysine. Enzyme N6-(dihydrolipoyl)lysine + NAD+ <=> Enzyme N6-(lipoyl)lysine + NADH + H+ (R07618, EC 1.8.1.4). Catalysed by dihydrolipoyl dehydrogenase: lpdA (SU9_008780).
- Alternative to steps 4-5: 2-Oxoglutarate <=> Succinyl-CoA. 2 Reduced ferredoxin + Succinyl-CoA + CO2 + 2 H+ <=> 2 Oxidized ferredoxin + 2-Oxoglutarate + CoA (R01197, EC 1.2.7.11, 1.2.7.3). Catalysed by 2-oxoglutarate/2-oxoacid ferredoxin oxidoreductase subunit alpha: SU9_015050; 2-oxoglutarate/2-oxoacid ferredoxin oxidoreductase subunit beta: SU9_015055.
(7) Succinyl-CoA <=> Succinate. ATP + Succinate + CoA <=> ADP + Orthophosphate + Succinyl-CoA (R00405, EC 6.2.1.5). Catalysed by succinyl-CoA synthetase alpha subunit: sucD (SU9_020780); succinyl-CoA synthetase beta subunit: sucC (SU9_020775).
(8) Succinate <=> Fumarate. Quinone + Succinate <=> Hydroquinone + Fumarate (R02164, EC 1.3.5.1). Catalysed by succinate dehydrogenase flavoprotein subunit: SU9_021395, SU9_022820; succinate dehydrogenase iron-sulfur subunit: SU9_021390, SU9_022815; succinate dehydrogenase cytochrome b subunit: sdhC (SU9_021405); succinate dehydrogenase membrane anchor subunit: SU9_021400.
(9) Fumarate <=> (S)-Malate. (S)-Malate <=> Fumarate + H2O (R01082, EC 4.2.1.2). Catalysed by fumarate hydratase, class I: SU9_022575; fumarate hydratase, class II: SU9_022565.
(10) (S)-Malate <=> Oxaloacetate. (S)-Malate + NAD+ <=> Oxaloacetate + NADH + H+ (R00342, EC 1.1.1.37). Catalysed by malate dehydrogenase: SU9_020845.

[Reaction sequence 4]
(1) Glycine + Lipoylprotein <=> [Protein]-S8-aminomethyldihydrolipoyllysine + CO2 (R03425, EC 1.4.4.2). Catalysed by glycine cleavage system P protein (glycine dehydrogenase): gcvP (SU9_003520).
(2) [Protein]-S8-aminomethyldihydrolipoyllysine + Tetrahydrofolate <=> Dihydrolipoylprotein + 5,10-Methylenetetrahydrofolate + Ammonia (R04125, EC 2.1.2.10). Catalysed by glycine cleavage system T protein (aminomethyltransferase): gcvT (SU9_024525).
(3) Dihydrolipoylprotein => Lipoylprotein. Dihydrolipoylprotein + NAD+ <=> Lipoylprotein + NADH + H+ (R03815, EC 1.8.1.4). Catalysed by dihydrolipoyl dehydrogenase: lpdA.
(4) From the substrate of step 2: Glycine + Tetrahydrofolate => Ammonia + 5,10-Methylenetetrahydrofolate. Glycine + Tetrahydrofolate + NAD+ <=> 5,10-Methylenetetrahydrofolate + Ammonia + CO2 + NADH + H+ (R01221, EC 1.4.1.27). Catalysed by glycine cleavage system P protein (glycine dehydrogenase): gcvP; dihydrolipoyl dehydrogenase: lpdA; glycine cleavage system T protein (aminomethyltransferase): gcvT; glycine cleavage system H protein: gcvH (SU9_024520).

[Reaction sequence 5]
(1) 3-Phospho-D-glycerate => 3-Phosphonooxypyruvate. 3-Phospho-D-glycerate + NAD+ <=> 3-Phosphonooxypyruvate + NADH + H+ (R01513, EC 1.1.1.95). Catalysed by D-3-phosphoglycerate dehydrogenase / 2-oxoglutarate reductase: SU9_024825.
(2) 3-Phosphonooxypyruvate => O-Phospho-L-serine. O-Phospho-L-serine + 2-Oxoglutarate <=> 3-Phosphonooxypyruvate + L-Glutamate (R04173, EC 2.6.1.52). Catalysed by phosphoserine aminotransferase: serC (SU9_020390).
(3) O-Phospho-L-serine => L-Serine. O-Phospho-L-serine + H2O <=> L-Serine + Orthophosphate (R00582, EC 3.1.3.3). Catalysed by phosphoserine phosphatase: serB (SU9_007005), SU9_017435.

[Reaction sequence 6]
(1) Propanoyl-CoA => (S)-Methylmalonyl-CoA. ATP + Propanoyl-CoA + HCO3- <=> ADP + Orthophosphate + (S)-Methylmalonyl-CoA (R01859, EC 6.4.1.3). Catalysed by acetyl-CoA/propionyl-CoA/long-chain acyl-CoA carboxylase, biotin carboxylase, biotin carboxyl carrier protein: SU9_021775; propionyl-CoA/long-chain acyl-CoA carboxylase carboxyl transferase subunit: SU9_021810; acyl-CoA carboxylase epsilon subunit: SU9_021805.
(2) (S)-Methylmalonyl-CoA => (R)-Methylmalonyl-CoA. (R)-Methylmalonyl-CoA <=> (S)-Methylmalonyl-CoA (R02765, EC 5.1.99.1). Catalysed by methylmalonyl-CoA/ethylmalonyl-CoA epimerase: mce (SU9_024140).
(3) (R)-Methylmalonyl-CoA <=> Succinyl-CoA (R00833, EC 5.4.99.2). Catalysed by methylmalonyl-CoA mutase: scpA (SU9_029100), SU9_029105; methylmalonyl-CoA mutase, N-terminal domain: SU9_021435.

[Reaction sequence 7]
(1) Acetyl-CoA <=> Acetyl phosphate. Acetyl-CoA + Orthophosphate <=> CoA + Acetyl phosphate (R00230, EC 2.3.1.8). Catalysed by phosphate acetyltransferase: pta (SU9_024300).
(2) Acetyl phosphate <=> Acetate. ATP + Acetate <=> ADP + Acetyl phosphate (R00315, EC 2.7.2.1). Catalysed by acetate kinase: SU9_024295.

[Reaction sequence 8 (genes listed for only part of it)]
(1) CO2 + D-Ribulose 1,5-bisphosphate => 3-Phospho-D-glycerate. Reaction R00024. No gene is listed for this step.
(2) 3-Phospho-D-glycerate <=> 3-Phospho-D-glyceroyl phosphate. Reaction R01512 (SU9_007600), as in step 7 of reaction sequence 2.
(3) 3-Phospho-D-glyceroyl phosphate <=> D-Glyceraldehyde 3-phosphate. Reaction R01061 (gap, SU9_029850), as in step 6 of reaction sequence 2.
(4) D-Glyceraldehyde 3-phosphate <=> Glycerone phosphate. Reaction R01015 (SU9_007595), as in step 5 of reaction sequence 2.
(5) D-Glyceraldehyde 3-phosphate + Glycerone phosphate <=> D-Fructose 1,6-bisphosphate. Reaction R01068 (fbaA, SU9_029195), as in step 4 of reaction sequence 2.
(6) D-Fructose 1,6-bisphosphate => D-Fructose 6-phosphate. D-Fructose 1,6-bisphosphate + H2O <=> D-Fructose 6-phosphate + Orthophosphate (R00762, EC 3.1.3.11). Catalysed by fructose-1,6-bisphosphatase II: glpX (SU9_022590).
(7) D-Fructose 6-phosphate + D-Glyceraldehyde 3-phosphate <=> D-Erythrose 4-phosphate + D-Xylulose 5-phosphate. Reaction R01067 (SU9_007555), as in step 8 of reaction sequence 1.
(8) D-Erythrose 4-phosphate + Glycerone phosphate => Sedoheptulose 1,7-bisphosphate. Sedoheptulose 1,7-bisphosphate <=> Glycerone phosphate + D-Erythrose 4-phosphate (R01829, EC 4.1.2.13). Catalysed by fructose-bisphosphate aldolase, class II: fbaA, SU9_029195.
(9) From the product of step 7: D-Erythrose 4-phosphate + D-Fructose 6-phosphate <=> Sedoheptulose 7-phosphate + D-Glyceraldehyde 3-phosphate. Reaction R08575 (tal), as in step 7 of reaction sequence 1.
(10) From the product of step 8: Sedoheptulose 1,7-bisphosphate => Sedoheptulose 7-phosphate. Reaction R01845. No gene is listed for this step.
(11) Sedoheptulose 7-phosphate + D-Glyceraldehyde 3-phosphate <=> D-Ribose 5-phosphate + D-Xylulose 5-phosphate. Reaction R01641 (SU9_007555), as in step 6 of reaction sequence 1.
(12) D-Ribose 5-phosphate <=> D-Ribulose 5-phosphate. Reaction R01056 (SU9_011000), as in step 5 of reaction sequence 1.
(13) From the product of step 11: D-Xylulose 5-phosphate <=> D-Ribulose 5-phosphate. Reaction R01529 (rpe), as in step 4 of reaction sequence 1.
(14) D-Ribulose 5-phosphate => D-Ribulose 1,5-bisphosphate. Reaction R01523. No gene is listed for this step.

[Reaction sequence 9 (genes listed for only part of it)]
(1) Acetyl-CoA <=> Pyruvate. 2 Reduced ferredoxin + Acetyl-CoA + CO2 + 2 H+ <=> 2 Oxidized ferredoxin + Pyruvate + CoA (R01196, EC 1.2.7.11). Catalysed by 2-oxoglutarate/2-oxoacid ferredoxin oxidoreductase subunit alpha: SU9_015050; 2-oxoglutarate/2-oxoacid ferredoxin oxidoreductase subunit beta: SU9_015055.
(2) Pyruvate => Phosphoenolpyruvate. ATP + Pyruvate + Orthophosphate <=> AMP + Phosphoenolpyruvate + Diphosphate (R00206, EC 2.7.9.1). Catalysed by pyruvate, orthophosphate dikinase: SU9_010370.
(3) Phosphoenolpyruvate => Oxaloacetate. Orthophosphate + Oxaloacetate <=> H2O + Phosphoenolpyruvate + CO2 (R00345, EC 4.1.1.31). Catalysed by phosphoenolpyruvate carboxylase: ppc (SU9_013465).
- Alternative to steps 2-3: Pyruvate => Oxaloacetate. ATP + Pyruvate + HCO3- <=> ADP + Orthophosphate + Oxaloacetate (R00344, EC 6.4.1.1). Catalysed by pyruvate carboxylase: SU9_001385.
(4) Oxaloacetate <=> (S)-Malate. Reaction R00342 (SU9_020845), as in step 10 of reaction sequence 3.
(5) (S)-Malate <=> Fumarate. Reaction R01082 (SU9_022575, SU9_022565), as in step 9 of reaction sequence 3.
(6) Fumarate <=> Succinate. Reaction R02164 (SU9_021395, SU9_022820, SU9_021390, SU9_022815, sdhC, SU9_021400), as in step 8 of reaction sequence 3.
(7) Succinate <=> Succinyl-CoA. Reaction R00405 (sucD, sucC), as in step 7 of reaction sequence 3.
(8) Succinyl-CoA <=> 2-Oxoglutarate. Reaction R01197 (SU9_015050, SU9_015055), as in the alternative to steps 4-5 of reaction sequence 3.
(9) 2-Oxoglutarate <=> Isocitrate. Reaction R00267 (SU9_004685), as in step 3 of reaction sequence 3.
(10) Isocitrate => cis-Aconitate. Reaction R01900 (acnA), as in step 2 of reaction sequence 3.
(11) cis-Aconitate => Citrate. Reaction R01325 (acnA), as in step 2 of reaction sequence 3.
(12) Citrate => (3S)-Citryl-CoA. Reaction R01322. No gene is listed for this step.
(13) (3S)-Citryl-CoA => Oxaloacetate + Acetyl-CoA. Reaction R00354. No gene is listed for this step.

[Reaction sequence 10 (genes listed for only part of it)]
(1) Glycine => L-Serine. 5,10-Methylenetetrahydrofolate + Glycine + H2O <=> Tetrahydrofolate + L-Serine (R00945, EC 2.1.2.1). Catalysed by glycine hydroxymethyltransferase: SU9_021045, SU9_023980, SU9_024515, SU9_033340.
(2) L-Serine => Hydroxypyruvate. Reaction R00588. No gene is listed for this step.
(3) Hydroxypyruvate => D-Glycerate. Reaction R01388. No gene is listed for this step.
(4) D-Glycerate => 2-Phospho-D-glycerate. Reaction R08572. No gene is listed for this step.
(5) 2-Phospho-D-glycerate <=> Phosphoenolpyruvate. Reaction R00658 (eno), as in step 9 of reaction sequence 2.
(6) Phosphoenolpyruvate => Oxaloacetate. Reaction R00345 (ppc), as in step 3 of reaction sequence 9.
(7) Oxaloacetate <=> (S)-Malate. Reaction R00342 (SU9_020845), as in step 10 of reaction sequence 3.
(8) (S)-Malate => L-Malyl-CoA. Reaction R01256. No gene is listed for this step.
(9) L-Malyl-CoA <=> Glyoxylate. L-Malyl-CoA <=> Acetyl-CoA + Glyoxylate (R00473, EC 4.1.3.24). Catalysed by malyl-CoA/(S)-citramalyl-CoA lyase: SU9_032330.
(10) Glyoxylate => Glycine. Reaction R00588. No gene is listed for this step.

[Reaction sequence 11 (genes listed for only part of it)]
(1) D-Gluconic acid => 2-Dehydro-3-deoxy-D-gluconate. Reaction R01538. No gene is listed for this step.
(2) 2-Dehydro-3-deoxy-D-gluconate => 2-Dehydro-3-deoxy-6-phospho-D-gluconate. ATP + 2-Dehydro-3-deoxy-D-gluconate <=> ADP + 2-Dehydro-3-deoxy-6-phospho-D-gluconate (R01541, EC 2.7.1.45). Catalysed by 2-dehydro-3-deoxygluconokinase: SU9_009800, SU9_022315.
(3) 2-Dehydro-3-deoxy-6-phospho-D-gluconate <=> D-Glyceraldehyde 3-phosphate + Pyruvate (R05605, EC 4.1.2.14). Catalysed by 2-dehydro-3-deoxyphosphogluconate aldolase / (4S)-4-hydroxy-2-oxoglutarate aldolase: eda (SU9_009360), SU9_009795, eda (SU9_028330).
(4) D-Glyceraldehyde 3-phosphate <=> 3-Phospho-D-glyceroyl phosphate. Reaction R01061 (gap, SU9_029850), as in step 6 of reaction sequence 2.
(5) 3-Phospho-D-glyceroyl phosphate <=> 3-Phospho-D-glycerate. Reaction R01512 (SU9_007600), as in step 7 of reaction sequence 2.

[Further reactions]
- Acetyl-CoA => Malonyl-CoA. ATP + Acetyl-CoA + HCO3- <=> ADP + Orthophosphate + Malonyl-CoA (R00742, EC 6.4.1.2). Catalysed by acetyl-CoA/propionyl-CoA/long-chain acyl-CoA carboxylase, biotin carboxylase, biotin carboxyl carrier protein: SU9_021775.
- 3-Hydroxypropionyl-CoA => Propenoyl-CoA. 3-Hydroxypropionyl-CoA <=> Propenoyl-CoA + H2O (R03045, EC 4.2.1.17). Catalysed by 3-hydroxyacyl-CoA dehydrogenase / enoyl-CoA hydratase / 3-hydroxybutyryl-CoA epimerase: SU9_029255.
- Propanoyl-CoA <=> L-erythro-3-Methylmalyl-CoA. Propanoyl-CoA + Glyoxylate <=> L-erythro-3-Methylmalyl-CoA (R00934, EC 4.1.3.24). Catalysed by malyl-CoA/(S)-citramalyl-CoA lyase: SU9_032330.
- (3S)-Citramalyl-CoA <=> Acetyl-CoA + Pyruvate (R00237, EC 4.1.3.25). Catalysed by malyl-CoA/(S)-citramalyl-CoA lyase: SU9_032330.
- Crotonoyl-CoA <=> (S)-3-Hydroxybutanoyl-CoA. (S)-3-Hydroxybutanoyl-CoA <=> Crotonoyl-CoA + H2O (R03026, EC 4.2.1.17). Catalysed by 3-hydroxyacyl-CoA dehydrogenase / enoyl-CoA hydratase / 3-hydroxybutyryl-CoA epimerase: SU9_029255.
- (S)-3-Hydroxybutanoyl-CoA <=> Acetoacetyl-CoA. (S)-3-Hydroxybutanoyl-CoA + NAD+ <=> Acetoacetyl-CoA + NADH + H+ (R01975, EC 1.1.1.35). Catalysed by 3-hydroxyacyl-CoA dehydrogenase / enoyl-CoA hydratase / 3-hydroxybutyryl-CoA epimerase: SU9_029255.
- Acetoacetyl-CoA <=> Acetyl-CoA. 2 Acetyl-CoA <=> CoA + Acetoacetyl-CoA (R00238, EC 2.3.1.16, 2.3.1.9). Catalysed by acetyl-CoA C-acetyltransferase: SU9_002450, SU9_003840, SU9_009530, SU9_013265, SU9_024145, SU9_029250.
- (2S)-Ethylmalonyl-CoA <=> (2R)-Ethylmalonyl-CoA (R09979, EC 5.1.99.1). Catalysed by methylmalonyl-CoA/ethylmalonyl-CoA epimerase: mce.
- (2R)-Ethylmalonyl-CoA <=> (2S)-Methylsuccinyl-CoA (R09292, EC 5.4.99.63). Catalysed by ethylmalonyl-CoA mutase: SU9_028720.
- Hydrogen peroxide => Oxygen. 2 Hydrogen peroxide <=> Oxygen + 2 H2O (R00009, EC 1.11.1.6). Catalysed by catalase: SU9_022545, SU9_023350, SU9_028210.
- (S)-Malate <=> Pyruvate. (S)-Malate + NAD+ <=> Pyruvate + CO2 + NADH + H+ (R00214, EC 1.1.1.38). Catalysed by malate dehydrogenase (oxaloacetate-decarboxylating): SU9_012565, SU9_023645.
- Acetate => Acetyl-CoA. ATP + Acetate + CoA <=> AMP + Diphosphate + Acetyl-CoA (R00235, EC 6.2.1.1). Catalysed by acetyl-CoA synthetase: acs (SU9_018590).
- 10-Formyltetrahydrofolate => 5,10-Methenyltetrahydrofolate. 5,10-Methenyltetrahydrofolate + H2O <=> 10-Formyltetrahydrofolate + H+ (R01655, EC 3.5.4.9). Catalysed by methylenetetrahydrofolate dehydrogenase (NADP+) / methenyltetrahydrofolate cyclohydrolase: SU9_020820.
- 5,10-Methenyltetrahydrofolate => 5,10-Methylenetetrahydrofolate. 5,10-Methylenetetrahydrofolate + NADP+ <=> 5,10-Methenyltetrahydrofolate + NADPH (R01220, EC 1.5.1.5). Catalysed by methylenetetrahydrofolate dehydrogenase (NADP+) / methenyltetrahydrofolate cyclohydrolase: SU9_020820.
- 5,10-Methylenetetrahydrofolate => 5-Methyltetrahydrofolate. 5-Methyltetrahydrofolate + NAD+ <=> 5,10-Methylenetetrahydrofolate + NADH + H+ (R07168, EC 1.5.1.54). Catalysed by methylenetetrahydrofolate reductase (NADH): metF (SU9_008420).
- 3-Oxopropanoate => Acetyl-CoA. 3-Oxopropanoate + CoA + NAD+ <=> Acetyl-CoA + CO2 + NADH + H+ (R00705, EC 1.2.1.18, 1.2.1.27). Catalysed by malonate-semialdehyde dehydrogenase (acetylating) / methylmalonate-semialdehyde dehydrogenase: SU9_011595.
- 3-Oxopropanoate => Acetyl-CoA. 3-Oxopropanoate + CoA + NADP+ <=> Acetyl-CoA + CO2 + NADPH + H+ (R00706, EC 1.2.1.18). Catalysed by malonate-semialdehyde dehydrogenase (acetylating) / methylmalonate-semialdehyde dehydrogenase: SU9_011595.
- D-Ribose 5-phosphate <=> 5-Phospho-alpha-D-ribose 1-diphosphate. ATP + D-Ribose 5-phosphate <=> AMP + 5-Phospho-alpha-D-ribose 1-diphosphate (R01049, EC 2.7.6.1). Catalysed by ribose-phosphate pyrophosphokinase: SU9_013445.
- 2-Oxoglutarate <=> L-Glutamate. L-Glutamate + NADP+ + H2O <=> 2-Oxoglutarate + Ammonia + NADPH + H+ (R00248, EC 1.4.1.3). Catalysed by glutamate dehydrogenase (NAD(P)+): SU9_032655.
- (Z)-But-2-ene-1,2,3-tricarboxylate <=> (2S,3R)-3-Hydroxybutane-1,2,3-tricarboxylate. (2S,3R)-3-Hydroxybutane-1,2,3-tricarboxylate <=> (Z)-But-2-ene-1,2,3-tricarboxylate + H2O (R04425, EC 4.2.1.99). Catalysed by aconitate hydratase A / 2-methylisocitrate dehydratase: acnA.
- (S)-Malate <=> Acetyl-CoA + Glyoxylate. (S)-Malate + CoA <=> Acetyl-CoA + H2O + Glyoxylate (R00472, EC 2.3.3.9). Catalysed by malate synthase: SU9_028270.
- Pyruvate => Acetyl-CoA. Pyruvate + CoA + NAD+ <=> Acetyl-CoA + CO2 + NADH + H+ (R00209, EC 1.2.1.104). Catalysed by pyruvate dehydrogenase E1 component: aceE (SU9_008795), aceE (SU9_009870); dihydrolipoyl dehydrogenase: lpdA; pyruvate dehydrogenase E2 component (dihydrolipoyllysine-residue acetyltransferase): sucB (SU9_008785).
- Crotonoyl-CoA => Butanoyl-CoA. Butanoyl-CoA + NAD+ <=> Crotonoyl-CoA + NADH + H+ (R01171, EC 1.3.1.44). Catalysed by enoyl-[acyl-carrier protein] reductase / trans-2-enoyl-CoA reductase (NAD+): fabV (SU9_001175).
- Crotonoyl-CoA => Butanoyl-CoA. Butanoyl-CoA + NADP+ <=> Crotonoyl-CoA + NADPH + H+ (R09738, EC 1.3.1.86). Catalysed by crotonyl-CoA reductase: ccrA (SU9_028725), ccrA (SU9_031630).
- (S)-3-Hydroxybutanoyl-CoA <=> Acetoacetyl-CoA. (S)-3-Hydroxybutanoyl-CoA + NADP+ <=> Acetoacetyl-CoA + NADPH + H+ (R01976, EC 1.1.1.157). Catalysed by 3-hydroxybutyryl-CoA dehydrogenase: SU9_005730, SU9_016940, SU9_024075, SU9_028735, SU9_031635.
- 2-Oxoglutarate => Succinyl-CoA. 2-Oxoglutarate + CoA + NAD+ <=> Succinyl-CoA + CO2 + NADH + H+ (R08549, EC 1.2.1.105). Catalysed by dihydrolipoyl dehydrogenase: lpdA; multifunctional 2-oxoglutarate metabolism enzyme: SU9_023735.
- alpha-D-Glucose 6-phosphate <=> beta-D-Fructose 6-phosphate (R02740, EC 5.3.1.9). Catalysed by glucose-6-phosphate isomerase: pgi.
- L-Serine => Ammonia + Pyruvate. L-Serine <=> Pyruvate + Ammonia (R00220, EC 4.3.1.17, 4.3.1.19). Catalysed by L-serine dehydratase: SU9_024510; threonine dehydratase: SU9_022060.
- Formate => CO2. Formate + NAD+ <=> H+ + CO2 + NADH (R00519, EC 1.17.1.9). Catalysed by formate dehydrogenase subunit gamma: SU9_006260.
- D-Gluconic acid => 6-Phospho-D-gluconate. ATP + D-Gluconic acid <=> ADP + 6-Phospho-D-gluconate (R01737, EC 2.7.1.12). Catalysed by gluconokinase: SU9_021460.
- Formaldehyde => Formate. S-(Hydroxymethyl)glutathione + NAD+ <=> S-Formylglutathione + NADH + H+ (R06983, EC 1.1.1.284). Catalysed by S-(hydroxymethyl)glutathione dehydrogenase / alcohol dehydrogenase: SU9_006400, SU9_009395.

The pathway described above: Carbon metabolism - Streptomyces auratus
KEGG pathway sauh01200
Class: Pathway map

[Modules complete in this genome]
- Serine biosynthesis, glycerate-3P => serine (M00020)
- Citrate cycle, first carbon oxidation, oxaloacetate => 2-oxoglutarate (M00010)
- Citrate cycle, second carbon oxidation, 2-oxoglutarate => oxaloacetate (M00011)
- Glycolysis, core module involving three-carbon compounds (M00002)
- Pentose phosphate pathway (Pentose phosphate cycle) (M00004)
- PRPP biosynthesis, ribose-5P => PRPP (M00005)
- Pentose phosphate pathway, oxidative phase, glucose-6P => ribulose-5P (M00006)
- Glycolysis (Embden-Meyerhof pathway), glucose => pyruvate (M00001)
- Pentose phosphate pathway, non-oxidative phase, fructose-6P => ribose-5P (M00007)
- Citrate cycle (TCA cycle, Krebs cycle) (M00009)
- Propanoyl-CoA metabolism, propanoyl-CoA => succinyl-CoA (M00741)
- Glycine cleavage system (M00621)
- Phosphate acetyltransferase-acetate kinase pathway, acetyl-CoA => acetate (M00579)
- CAM (Crassulacean acid metabolism), dark (M00168)
- Pyruvate oxidation, pyruvate => acetyl-CoA (M00307)
